40324.967 (emmamglass/ProbioticsAndWomensHealth): Fructose and mannose metabolism
Organism: Stenotrophomonas maltophilia
15 reactions and 18 genes.
The model file names no subsystems; reactions are grouped by the subsystem or pathway that their identifiers have in BiGG, VMH, KEGG or MetaCyc, so a group may be only a fragment of its pathway.
Identifiers like smz:SMD_0549 are KEGG genes, often of other species, which seem to stand in for this genome's matching genes.

1. D-Mannose 6-phosphate 1,6-phosphomutase (rxn32754_c), EC 5.4.2.8
   D-Mannose1-phosphate ⇌ D-mannose-6-phosphate  (cytosol)
   Genes: smz:SMD_0549 or buj:BurJV3_0314

2. Protein-N(pai)-phosphohistidine:sugar N(pai)-phosphotransferase (rxn15351_c), EC 2.7.1.69
   beta-D-Mannose + Protein N-pros-phosphohistidine ⇌ D-mannose-6-phosphate + Protein histidine  (cytosol)
   Genes: sml:Smlt1106

3. D-mannose-6-phosphate aldose-ketose-isomerase (rxn32684_c), EC 5.3.1.8
   D-mannose-6-phosphate ⇌ 6-O-phosphonato-beta-D-fructofuranose  (cytosol)
   Genes: sten:CCR98_02880

4. ATP:D-fructose 6-phosphotransferase (rxn32658_c), EC 2.7.1.1, 2.7.1.4
   D-Fructose + ATP ⇌ 6-O-phosphonato-beta-D-fructofuranose + ADP + H+  (cytosol)
   Genes: smz:SMD_1967

5. Diphosphate:Beta-D-Fructose-6-Phosphate 1-Phosphotransferase (rxn15298_c), EC 2.7.1.90
   PPi + 6-O-phosphonato-beta-D-fructofuranose ⇌ Phosphate + H+ + 1,6-di-O-phosphonato-beta-D-fructofuranose  (cytosol)
   Genes: smt:Smal_3303

6. Protein-N(pai)-phosphohistidine:sugar N(pai)-phosphotransferase (rxn06224_c), EC 2.7.1.69
   D-Mannitol + Protein N-pros-phosphohistidine ⇌ Protein histidine + 1-O-phosphonato-D-mannitol  (cytosol)
   Genes: dat:HRM2_08670

7. Protein-N(pai)-phosphohistidine:sugar N(pai)-phosphotransferase (rxn06348_c), EC 2.7.1.69
   D-Fructose + Protein N-pros-phosphohistidine ⇌ D-fructose-1-phosphate + Protein histidine  (cytosol)
   Genes: sml:Smlt2558 or csph:CSPHI_05695

8. D-Fructose 1-phosphate D-glyceraldehyde-3-phosphate-lyase (rxn38459_c), EC 4.1.2.13
   D-fructose-1-phosphate ⇌ Glycerone-phosphate + D-Glyceraldehyde  (cytosol)
   Genes: smz:SMD_3400

9. ATP:D-fructose 1-phosphotransferase (rxn00627_c), EC 2.7.1.3
   ATP + D-Fructose ⇌ D-fructose-1-phosphate + ADP + H+  (cytosol)
   Genes: ghl:GM160_00165

10. Fructose-1-Phosphate Kinase (rxn30019_c), EC 2.7.1.56
   ATP + D-fructose-1-phosphate ⇌ ADP + H+ + D-fructose-1,6-bisphosphate  (cytosol)
   Genes: smt:Smal_2031

11. alpha-D-Glucose aldose-ketose-isomerase (rxn32387_c), EC 5.3.1.5
   ALPHA-D-GLUCOSE ⇌ D-Fructose  (cytosol)
   Genes: smz:SMD_2239

12. beta-D-Fructan fructohydrolase (rxn15088_c), EC 3.2.1.80
   Levan + H2O ⇌ D-Fructose  (cytosol)
   Genes: marf:CJ739_2575

13. Mannose-1-Phosphate Guanylyltransferase (rxn33633_c), EC 2.7.7.13
   GTP + D-Mannose1-phosphate → PPi + GDP-mannose  (cytosol)
   Genes: cgt:cgR_2694 or sten:CCR98_02880 or vdi:Vdis_1467

14. D-Allose-6-Phosphate Aldose-Ketose-Isomerase (rxn08113_c), EC 5.3.1.-
   D-Allose 6-phosphate ⇌ Allulose 6-phosphate  (cytosol)
   Genes: pcay:FRD00_24375

15. L-fucose:NAD+ 1-oxidoreductase (rxn14044_c), EC 1.1.1.122
   L-Fucose + NAD ⇌ L-Fucono-1,5-lactone + NADH + H+  (cytosol)
   Genes: pvn:A7sIIA15_04750

Genes: smz:SMD_0549, buj:BurJV3_0314, smz:SMD_1967, dat:HRM2_08670, smz:SMD_2239, smz:SMD_3400, sml:Smlt2558, csph:CSPHI_05695, sml:Smlt1106, cgt:cgR_2694, sten:CCR98_02880, vdi:Vdis_1467, pcay:FRD00_24375, ghl:GM160_00165, smt:Smal_3303, marf:CJ739_2575, pvn:A7sIIA15_04750, smt:Smal_2031